Path2Models BMID000000142554: Lysine degradation
Organism: Chroococcidiopsis thermalis PCC 7203
2 reactions and 2 genes.
The model assigns no subsystems; reactions are grouped by the KEGG pathway of their KEGG reaction, so a group may be only a fragment of its pathway. Arrows are two-way because the pipeline did not curate directions.

1. (S)-3-Hydroxybutanoyl-CoA:NAD+ oxidoreductase (MNXR2899_i), EC 1.1.1.157, 1.1.1.211, 1.1.1.35
   H(+) + NADH(2-) + acetoacetyl-CoA(4-) ⇌ (S)-3-hydroxybutanoyl-CoA(4-) + NAD(+)  (intracellular)
   Genes: Chro_2913
   KEGG R01975

2. Butanoyl-CoA:(acceptor) 2,3-oxidoreductase (MNXR410_i), EC 1.3.1.44, 1.3.8.1, 1.3.99.2
   H(+) + NADH(2-) + crotonoyl-CoA(4-) ⇌ butanoyl-CoA + NAD(+)  (intracellular)
   Genes: Chro_2911
   KEGG R01171